# Nucleotide metabolism - Caldicellulosiruptor owensensis
KEGG pathway cow01232
Organism: Caldicellulosiruptor owensensis (Prokaryotes > Bacteria > other Bacillota > Caldicellulosiruptor)
The steps and any description are KEGG's general ones. This genome's genes are matched to them by orthology.
Class: Pathway map

## Guanine ribonucleotide biosynthesis, IMP => GDP,GTP (module M00050, partly present)
(1) IMP => Xanthosine 5'-phosphate. IMP + NAD+ + H2O <=> Xanthosine 5'-phosphate + NADH + H+ (R01130, EC 1.1.1.205). Catalysed by IMP dehydrogenase: Calow_1383.
(2) Xanthosine 5'-phosphate => GMP. ATP + Xanthosine 5'-phosphate + Ammonia <=> AMP + Diphosphate + GMP (R01230, EC 6.3.5.2). Catalysed by GMP synthase (glutamine-hydrolysing): Calow_1210. Alternatively: ATP + Xanthosine 5'-phosphate + L-Glutamine + H2O <=> AMP + Diphosphate + GMP + L-Glutamate (R01231, EC 6.3.5.2). Catalysed by GMP synthase (glutamine-hydrolysing): Calow_1210.
(3) GMP <=> GDP. ATP + GMP <=> ADP + GDP (R00332, EC 2.7.4.8). Catalysed by guanylate kinase: Calow_0851.
(4) GDP <=> GTP. Reaction R00330. No gene is listed for this step.

## Adenine ribonucleotide biosynthesis, IMP => ADP,ATP (module M00049, partly present)
(1) IMP => N6-(1,2-Dicarboxyethyl)-AMP. GTP + IMP + L-Aspartate <=> GDP + Orthophosphate + N6-(1,2-Dicarboxyethyl)-AMP (R01135, EC 6.3.4.4). Catalysed by adenylosuccinate synthase: Calow_0018.
(2) N6-(1,2-Dicarboxyethyl)-AMP => AMP. N6-(1,2-Dicarboxyethyl)-AMP <=> Fumarate + AMP (R01083, EC 4.3.2.2). Catalysed by adenylosuccinate lyase: Calow_0944.
(3) AMP <=> ADP. ATP + AMP <=> 2 ADP (R00127, EC 2.7.4.3). Catalysed by adenylate kinase: Calow_1467.
(4) ADP <=> ATP. Reaction R00331. No gene is listed for this step.

## Pyrimidine ribonucleotide biosynthesis, UMP => UDP/UTP,CDP/CTP (module M00052, partly present)
(1) UMP <=> UDP. ATP + UMP <=> ADP + UDP (R00158, EC 2.7.4.22). Catalysed by uridylate kinase: Calow_1559.
(2) UDP <=> UTP. Reaction R00156. No gene is listed for this step.
(3) UTP => CTP. ATP + UTP + Ammonia <=> ADP + Orthophosphate + CTP (R00571, EC 6.3.4.2). Catalysed by CTP synthase: Calow_0035. Alternatively: ATP + UTP + L-Glutamine + H2O <=> ADP + Orthophosphate + CTP + L-Glutamate (R00573, EC 6.3.4.2). Catalysed by CTP synthase: Calow_0035.
(4) CTP <=> CDP. Reaction R00570. No gene is listed for this step.

## Pyrimidine deoxyribonucleotide biosynthesis, UDP => dTTP (module M00938, partly present)
(1) UDP <=> dUDP. Reaction R02018. No gene is listed for this step.
(2) dUDP <=> dUTP. Reaction R02331. No gene is listed for this step.
(3) dUTP => dUMP. dUTP + H2O <=> dUMP + Diphosphate (R02100, EC 3.6.1.23). Catalysed by dUTP diphosphatase: Calow_1196.
(4) dUMP => dTMP. 5,10-Methylenetetrahydrofolate + dUMP + NADPH + H+ <=> Tetrahydrofolate + dTMP + NADP+ (R06613, EC 2.1.1.148). Catalysed by thymidylate synthase (FAD): Calow_1730.
(5) dTMP => dTDP. ATP + dTMP <=> ADP + dTDP (R02094, EC 2.7.4.9). Catalysed by dTMP kinase: Calow_0368.
(6) dTDP <=> dTTP. Reaction R02093. No gene is listed for this step.

## Further reactions
  Adenosine => Inosine. Adenosine + H2O <=> Inosine + Ammonia (R01560, EC 3.5.4.4). Catalysed by purine-nucleoside/S-methyl-5'-thioadenosine phosphorylase / adenosine deaminase: Calow_1267.
  Inosine <=> Hypoxanthine. Inosine + Orthophosphate <=> Hypoxanthine + alpha-D-Ribose 1-phosphate (R01863, EC 2.4.2.1). Catalysed by purine-nucleoside phosphorylase: Calow_1515; purine-nucleoside/S-methyl-5'-thioadenosine phosphorylase / adenosine deaminase: Calow_1267.
  Guanosine <=> Guanine. Guanosine + Orthophosphate <=> Guanine + alpha-D-Ribose 1-phosphate (R02147, EC 2.4.2.1). Catalysed by purine-nucleoside phosphorylase: Calow_1515; purine-nucleoside/S-methyl-5'-thioadenosine phosphorylase / adenosine deaminase: Calow_1267.
  Adenine <=> AMP. AMP + Diphosphate <=> Adenine + 5-Phospho-alpha-D-ribose 1-diphosphate (R00190, EC 2.4.2.7). Catalysed by adenine phosphoribosyltransferase: Calow_1675.
  Hypoxanthine => IMP. IMP + Diphosphate <=> Hypoxanthine + 5-Phospho-alpha-D-ribose 1-diphosphate (R01132, EC 2.4.2.8). Catalysed by hypoxanthine phosphoribosyltransferase: Calow_0517.
  dGTP => Deoxyguanosine. dGTP + H2O <=> Deoxyguanosine + Triphosphate (R01856, EC 3.1.5.1). Catalysed by dGTPase: Calow_0580.
  Deoxyguanosine <=> Guanine. Deoxyguanosine + Orthophosphate <=> Guanine + 2-Deoxy-D-ribose 1-phosphate (R01969, EC 2.4.2.1). Catalysed by purine-nucleoside phosphorylase: Calow_1515.
  Guanine => GMP. GMP + Diphosphate <=> Guanine + 5-Phospho-alpha-D-ribose 1-diphosphate (R01229, EC 2.4.2.8). Catalysed by hypoxanthine phosphoribosyltransferase: Calow_0517.
  dGMP <=> dGDP. ATP + dGMP <=> ADP + dGDP (R02090, EC 2.7.4.8). Catalysed by guanylate kinase: Calow_0851.
  Uracil => UMP. UMP + Diphosphate <=> Uracil + 5-Phospho-alpha-D-ribose 1-diphosphate (R00966, EC 2.4.2.9). Catalysed by uracil phosphoribosyltransferase: Calow_0509; pyrimidine operon attenuation protein / uracil phosphoribosyltransferase: Calow_1161.
  Uridine => UMP. ATP + Uridine <=> ADP + UMP (R00964, EC 2.7.1.48). Catalysed by uridine kinase: Calow_0386.
  Uridine => UMP. GTP + Uridine <=> GDP + UMP (R00968, EC 2.7.1.48). Catalysed by uridine kinase: Calow_0386.
  Uridine <=> Uracil. Uridine + Orthophosphate <=> Uracil + alpha-D-Ribose 1-phosphate (R01876, EC 2.4.2.2). Catalysed by pyrimidine-nucleoside phosphorylase: Calow_1518.
  Cytidine => CMP. ATP + Cytidine <=> ADP + CMP (R00513, EC 2.7.1.48). Catalysed by uridine kinase: Calow_0386.
  CMP <=> CDP. ATP + CMP <=> ADP + CDP (R00512, EC 2.7.4.25). Catalysed by CMP/dCMP kinase: Calow_1116.
  Cytidine => CMP. GTP + Cytidine <=> GDP + CMP (R00517, EC 2.7.1.48). Catalysed by uridine kinase: Calow_0386.
  Cytidine => Uridine. Cytidine + H2O <=> Uridine + Ammonia (R01878, EC 3.5.4.5). Catalysed by cytidine deaminase: Calow_1520.
  Cytidine <=> Cytosine. Cytidine + Orthophosphate <=> Cytosine + alpha-D-Ribose 1-phosphate (R02296, EC 2.4.2.2). Catalysed by pyrimidine-nucleoside phosphorylase: Calow_1518.
  dCMP => dUMP. dCMP + H2O <=> dUMP + Ammonia (R01663, EC 3.5.4.12). Catalysed by dCMP deaminase: Calow_0510.
  dUMP => dUDP. ATP + dUMP <=> ADP + dUDP (R02098, EC 2.7.4.9). Catalysed by dTMP kinase: Calow_0368.
  dCMP <=> dCDP. ATP + dCMP <=> ADP + dCDP (R01665, EC 2.7.4.25). Catalysed by CMP/dCMP kinase: Calow_1116.
  Deoxycytidine => Deoxyuridine. Deoxycytidine + H2O <=> Deoxyuridine + Ammonia (R02485, EC 3.5.4.5). Catalysed by cytidine deaminase: Calow_1520.
  Thymidine <=> Thymine. Thymidine + Orthophosphate <=> Thymine + 2-Deoxy-D-ribose 1-phosphate (R01570, EC 2.4.2.2). Catalysed by pyrimidine-nucleoside phosphorylase: Calow_1518.
  dTTP => dTMP. dTTP + H2O <=> dTMP + Diphosphate (R11323, EC 3.6.1.9, 3.6.1.-). Catalysed by nucleoside triphosphate diphosphatase: Calow_0523; nucleoside triphosphate pyrophosphatase: Calow_1091.
  Adenosine <=> Adenine. Adenosine + Orthophosphate <=> Adenine + alpha-D-Ribose 1-phosphate (R01561, EC 2.4.2.1). Catalysed by purine-nucleoside phosphorylase: Calow_1515; purine-nucleoside/S-methyl-5'-thioadenosine phosphorylase / adenosine deaminase: Calow_1267.
  Xanthine => Xanthosine 5'-phosphate. Xanthosine 5'-phosphate + Diphosphate <=> Xanthine + 5-Phospho-alpha-D-ribose 1-diphosphate (R02142, EC 2.4.2.8). Catalysed by hypoxanthine phosphoribosyltransferase: Calow_0517.
  Xanthosine <=> Xanthine. Xanthosine + Orthophosphate <=> Xanthine + alpha-D-Ribose 1-phosphate (R02297, EC 2.4.2.1). Catalysed by purine-nucleoside phosphorylase: Calow_1515.
  ATP => AMP. ATP + H2O <=> AMP + Diphosphate (R00087, EC 3.6.1.9). Catalysed by nucleoside triphosphate diphosphatase: Calow_0523.
  ATP => dATP. ATP + Formate <=> dATP + CO2 + H2O (R11634, EC 1.1.98.6). Catalysed by ribonucleoside-triphosphate reductase (formate): Calow_0403.
  GTP => GMP. GTP + H2O <=> GMP + Diphosphate (R00426, EC 3.6.1.9). Catalysed by nucleoside triphosphate diphosphatase: Calow_0523.
  GTP => dGTP. GTP + Formate <=> dGTP + CO2 + H2O (R11633, EC 1.1.98.6). Catalysed by ribonucleoside-triphosphate reductase (formate): Calow_0403.
  UTP => UMP. UTP + H2O <=> UMP + Diphosphate (R00662, EC 3.6.1.9, 3.6.1.-). Catalysed by nucleoside triphosphate diphosphatase: Calow_0523; nucleoside triphosphate pyrophosphatase: Calow_1091.
  UTP => dUTP. UTP + Formate <=> dUTP + CO2 + H2O (R11635, EC 1.1.98.6). Catalysed by ribonucleoside-triphosphate reductase (formate): Calow_0403.
  CTP => CMP. CTP + H2O <=> CMP + Diphosphate (R00515, EC 3.6.1.9, 3.6.1.-). Catalysed by nucleoside triphosphate diphosphatase: Calow_0523; nucleoside triphosphate pyrophosphatase: Calow_1091.
  CTP => dCTP. CTP + Formate <=> dCTP + CO2 + H2O (R11636, EC 1.1.98.6). Catalysed by ribonucleoside-triphosphate reductase (formate): Calow_0403.
  XTP => Xanthosine 5'-phosphate. XTP + H2O <=> Xanthosine 5'-phosphate + Diphosphate (R02720, EC 3.6.1.66). Catalysed by XTP/dITP diphosphohydrolase: Calow_0685.
  dITP => 2'-Deoxyinosine 5'-phosphate. dITP + H2O <=> 2'-Deoxyinosine 5'-phosphate + Diphosphate (R03531, EC 3.6.1.66). Catalysed by XTP/dITP diphosphohydrolase: Calow_0685.
  Deoxyinosine <=> Hypoxanthine. Deoxyinosine + Orthophosphate <=> Hypoxanthine + 2-Deoxy-D-ribose 1-phosphate (R02748, EC 2.4.2.1). Catalysed by purine-nucleoside phosphorylase: Calow_1515.
  dAMP <=> dADP. ATP + dAMP <=> ADP + dADP (R01547, EC 2.7.4.3). Catalysed by adenylate kinase: Calow_1467.
  Deoxyadenosine <=> Adenine. Deoxyadenosine + Orthophosphate <=> Adenine + 2-Deoxy-D-ribose 1-phosphate (R02557, EC 2.4.2.1). Catalysed by purine-nucleoside phosphorylase: Calow_1515.
